Metabolic pathways - Snodgrassella communis (part 4 of 5)
KEGG pathway scom01100
Organism: Snodgrassella communis (Prokaryotes > Bacteria > Betaproteobacteria > Snodgrassella)
Derived from the reference map by orthology, which does not show that the pathway is active here.
Only part of this genome's gene assignments is listed here.

## Serine biosynthesis, glycerate-3P => serine (module M00020, partly present)
(2) 3-Phosphonooxypyruvate <=> O-Phospho-L-serine. O-Phospho-L-serine + 2-Oxoglutarate <=> 3-Phosphonooxypyruvate + L-Glutamate (R04173, EC 2.6.1.52). Catalysed by phosphoserine aminotransferase: serC.
(3) O-Phospho-L-serine <=> L-Serine. O-Phospho-L-serine + H2O <=> L-Serine + Orthophosphate (R00582, EC 3.1.3.3). Catalysed by phosphoserine phosphatase: serB (PYG29_03670).

## C10-C20 isoprenoid biosynthesis, bacteria (module M00364, partly present)
(1) Dimethylallyl diphosphate + Isopentenyl diphosphate <=> Geranyl diphosphate. Dimethylallyl diphosphate + Isopentenyl diphosphate <=> Diphosphate + Geranyl diphosphate (R01658, EC 2.5.1.1). Catalysed by farnesyl diphosphate synthase: PYG29_01235.
(2) Geranyl diphosphate + Isopentenyl diphosphate <=> trans,trans-Farnesyl diphosphate. Geranyl diphosphate + Isopentenyl diphosphate <=> Diphosphate + trans,trans-Farnesyl diphosphate (R02003, EC 2.5.1.10). Catalysed by farnesyl diphosphate synthase: PYG29_01235.
(3) trans,trans-Farnesyl diphosphate + Isopentenyl diphosphate <=> Geranylgeranyl diphosphate. Reaction R02061.

## UDP-Glc biosynthesis, Glc => UDP-Glc (module M00549, partly present)
(1) alpha-D-Glucose <=> alpha-D-Glucose 6-phosphate. Reaction R01786 or R02189.
(2) alpha-D-Glucose 6-phosphate <=> D-Glucose 1-phosphate. D-Glucose 1-phosphate <=> alpha-D-Glucose 6-phosphate (R00959, EC 5.4.2.2). Catalysed by phosphomannomutase / phosphoglucomutase: PYG29_07125.
(3) D-Glucose 1-phosphate <=> UDP-glucose. UTP + D-Glucose 1-phosphate <=> Diphosphate + UDP-glucose (R00289, EC 2.7.7.9). Catalysed by UTP--glucose-1-phosphate uridylyltransferase: galU (PYG29_00065), galU (PYG29_03485).

## Galactose degradation, Leloir pathway, galactose => alpha-D-glucose-1P (module M00632, partly present)
(1) D-Galactose <=> alpha-D-Galactose (R10619, EC 5.1.3.3). Catalysed by aldose 1-epimerase: PYG29_05000.
(2) alpha-D-Galactose <=> alpha-D-Galactose 1-phosphate. Reaction R01092.
(3) alpha-D-Galactose 1-phosphate + UDP-glucose <=> UDP-alpha-D-galactose + D-Glucose 1-phosphate. Reaction R00955.
(4) UDP-alpha-D-galactose <=> UDP-glucose. UDP-glucose <=> UDP-alpha-D-galactose (R00291, EC 5.1.3.2). Catalysed by UDP-glucose 4-epimerase: galE (PYG29_01415).

## Dissimilatory nitrate reduction, nitrate => ammonia (module M00530, partly present)
(1) Nitrate <=> Nitrite. Nitrite + Acceptor + H2O <=> Nitrate + Reduced acceptor (R00798, EC 1.7.99.-). Catalysed by nitrate reductase / nitrite oxidoreductase, alpha subunit: PYG29_05565; nitrate reductase / nitrite oxidoreductase, beta subunit: narH (PYG29_05570); nitrate reductase gamma subunit: narI (PYG29_05580). Alternatively: Nitrate + Hydroquinone <=> Nitrite + Quinone + H2O (R09497, EC 1.7.5.1). Catalysed by nitrate reductase / nitrite oxidoreductase, alpha subunit: PYG29_05565; nitrate reductase / nitrite oxidoreductase, beta subunit: narH; nitrate reductase gamma subunit: narI.
(2) Nitrite <=> Ammonia. Reaction R00787 or R05712.

## Guanine ribonucleotide degradation, GMP => Urate (module M00959, partly present)
(1) GMP <=> Guanosine. GMP + H2O <=> Guanosine + Orthophosphate (R01227, EC 3.1.3.5). Catalysed by 5'-nucleotidase: PYG29_01365; 5'/3'-nucleotidase: surE.
(2) Guanosine <=> Guanine. Guanosine + Orthophosphate <=> Guanine + alpha-D-Ribose 1-phosphate (R02147, EC 2.4.2.1). Catalysed by purine-nucleoside/S-methyl-5'-thioadenosine phosphorylase / adenosine deaminase: pgeF.
(3) Guanine <=> Xanthine. Reaction R01676.
(4) Xanthine <=> Urate. Reaction R02103 or R02107.

## GDP-DDmanHep biosynthesis, sedoheptulose-7P => GDP-DDmanHep (module M01028, partly present)
(1) Sedoheptulose 7-phosphate <=> D-glycero-alpha-D-manno-Heptose 7-phosphate (R09769, EC 5.3.1.28). Catalysed by D-sedoheptulose 7-phosphate isomerase: PYG29_09405.
(2) D-glycero-alpha-D-manno-Heptose 7-phosphate <=> D-glycero-alpha-D-manno-Heptose 1,7-bisphosphate. Reaction R09770.
(3) D-glycero-alpha-D-manno-Heptose 1,7-bisphosphate <=> D-glycero-alpha-D-manno-Heptose 1-phosphate. D-glycero-alpha-D-manno-Heptose 1,7-bisphosphate + H2O <=> D-glycero-alpha-D-manno-Heptose 1-phosphate + Orthophosphate (R09771, EC 3.1.3.83). Catalysed by D-glycero-D-manno-heptose 1,7-bisphosphate phosphatase: gmhB (PYG29_05860).
(4) D-glycero-alpha-D-manno-Heptose 1-phosphate <=> GDP-D-glycero-alpha-D-manno-heptose. Reaction R09772.

## Further reactions
3-Oxohexanoyl-CoA <=> Butanoyl-CoA + Acetyl-CoA. Acetyl-CoA + Butanoyl-CoA <=> CoA + 3-Oxohexanoyl-CoA (R01177, EC 2.3.1.9). Catalysed by acetyl-CoA C-acetyltransferase: PYG29_03025, PYG29_03535.
Acetoacetyl-CoA <=> Acetyl-CoA. 2 Acetyl-CoA <=> CoA + Acetoacetyl-CoA (R00238, EC 2.3.1.9). Catalysed by acetyl-CoA C-acetyltransferase: PYG29_03025, PYG29_03535.
3-Oxopropanoate <=> 3-Hydroxypropanoate. 3-Hydroxypropanoate + NADP+ <=> 3-Oxopropanoate + NADPH + H+ (R09289, EC 1.1.1.-). Catalysed by 3-hydroxy acid dehydrogenase / malonic semialdehyde reductase: PYG29_08490.
Propenoyl-CoA <=> Propanoyl-CoA. Propanoyl-CoA + NADP+ <=> Propenoyl-CoA + NADPH + H+ (R00919, EC 1.3.1.-). Catalysed by acrylyl-CoA reductase (NADPH): PYG29_03725.
2-Oxoglutarate <=> L-Glutamate. L-Glutamate + NADP+ + H2O <=> 2-Oxoglutarate + Ammonia + NADPH + H+ (R00248, EC 1.4.1.13). Catalysed by glutamate synthase (NADPH) large chain: gltB (PYG29_09870); glutamate synthase (NADPH) small chain: PYG29_09865.
Geranylgeranyl diphosphate <=> Prephytoene diphosphate. 2 Geranylgeranyl diphosphate <=> Diphosphate + Prephytoene diphosphate (R02065, EC 2.5.1.32). Catalysed by 15-cis-phytoene synthase: PYG29_06725.
Prephytoene diphosphate <=> 15-cis-Phytoene. Prephytoene diphosphate <=> Diphosphate + 15-cis-Phytoene (R04218, EC 2.5.1.32). Catalysed by 15-cis-phytoene synthase: PYG29_06725.
trans-Anhydromevalonate 5-phosphate <=> Isopentenyl phosphate. trans-Anhydromevalonate 5-phosphate <=> Isopentenyl phosphate + CO2 (R12895, EC 4.1.1.126). Catalysed by flavin prenyltransferase: PYG29_09375.
5-Aminopentanoate <=> 5-Oxopentanoate. 5-Aminopentanoate + 2-Oxoglutarate <=> 5-Oxopentanoate + L-Glutamate (R02274, EC 2.6.1.48). Catalysed by 4-aminobutyrate aminotransferase / (S)-3-amino-2-methylpropionate transaminase / 5-aminovalerate transaminase: PYG29_10095.
5-Oxopentanoate <=> Glutarate. 5-Oxopentanoate + NAD+ + H2O <=> Glutarate + NADH + H+ (R02401, EC 1.2.1.20). Catalysed by succinate-semialdehyde dehydrogenase / glutarate-semialdehyde dehydrogenase: PYG29_02930, PYG29_08345, PYG29_08615.
L-Lysine <=> D-Lysine (R00460, EC 5.1.1.10). Catalysed by amino-acid racemase: PYG29_07540.
2-Phosphoglycolate <=> Glycolate. 2-Phosphoglycolate + H2O <=> Glycolate + Orthophosphate (R01334, EC 3.1.3.18). Catalysed by phosphoglycolate phosphatase: PYG29_04995.
Glycine <=> Ammonia. Glycine + Tetrahydrofolate + NAD+ <=> 5,10-Methylenetetrahydrofolate + Ammonia + CO2 + NADH + H+ (R01221, EC 1.4.1.27). Catalysed by dihydrolipoyl dehydrogenase: lpdA.
GTP <=> 2,5-Diamino-6-(5-phospho-D-ribosylamino)pyrimidin-4(3H)-one. GTP + 4 H2O <=> Formate + 2,5-Diamino-6-(5-phospho-D-ribosylamino)pyrimidin-4(3H)-one + 2 Orthophosphate (R00425, EC 3.5.4.25). Catalysed by GTP cyclohydrolase II: ribA (PYG29_07505).
2,5-Diamino-6-(5-phospho-D-ribosylamino)pyrimidin-4(3H)-one <=> 5-Amino-6-(5'-phosphoribosylamino)uracil. 2,5-Diamino-6-(5-phospho-D-ribosylamino)pyrimidin-4(3H)-one + H2O <=> 5-Amino-6-(5'-phosphoribosylamino)uracil + Ammonia (R03459, EC 3.5.4.26). Catalysed by diaminohydroxyphosphoribosylaminopyrimidine deaminase / 5-amino-6-(5-phosphoribosylamino)uracil reductase: ribD (PYG29_08125).
5-Amino-6-(5'-phosphoribosylamino)uracil <=> 5-Amino-6-(5'-phospho-D-ribitylamino)uracil. 5-Amino-6-(5'-phospho-D-ribitylamino)uracil + NADP+ <=> 5-Amino-6-(5'-phosphoribosylamino)uracil + NADPH + H+ (R03458, EC 1.1.1.193). Catalysed by diaminohydroxyphosphoribosylaminopyrimidine deaminase / 5-amino-6-(5-phosphoribosylamino)uracil reductase: ribD.
5-Amino-6-(1-D-ribitylamino)uracil + L-3,4-Dihydroxybutan-2-one 4-phosphate <=> 6,7-Dimethyl-8-(D-ribityl)lumazine. 5-Amino-6-(1-D-ribitylamino)uracil + L-3,4-Dihydroxybutan-2-one 4-phosphate <=> 6,7-Dimethyl-8-(D-ribityl)lumazine + 2 H2O + Orthophosphate (R04457, EC 2.5.1.78). Catalysed by 6,7-dimethyl-8-ribityllumazine synthase: ribH (PYG29_04605).
6,7-Dimethyl-8-(D-ribityl)lumazine <=> Riboflavin. 2 6,7-Dimethyl-8-(D-ribityl)lumazine <=> Riboflavin + 5-Amino-6-(1-D-ribitylamino)uracil (R00066, EC 2.5.1.9). Catalysed by riboflavin synthase: PYG29_04915.
Riboflavin <=> FMN. ATP + Riboflavin <=> ADP + FMN (R00549, EC 2.7.1.26). Catalysed by riboflavin kinase / FMN adenylyltransferase: ribF (PYG29_03575).
FMN <=> FAD. ATP + FMN <=> Diphosphate + FAD (R00161, EC 2.7.7.2). Catalysed by riboflavin kinase / FMN adenylyltransferase: ribF.
Demethylmenaquinol <=> Menaquinol. Demethylmenaquinol + S-Adenosyl-L-methionine <=> Menaquinol + S-Adenosyl-L-homocysteine (R09736, EC 2.1.1.163). Catalysed by demethylmenaquinone methyltransferase / 2-methoxy-6-polyprenyl-1,4-benzoquinol methylase: ubiE.
Coproporphyrin III <=> Fe-coproporphyrin III. Fe-coproporphyrin III + 2 H+ <=> Coproporphyrin III + Fe2+ (R11329, EC 4.99.1.9). Catalysed by protoporphyrin/coproporphyrin ferrochelatase: hemH.
3-Hydroxy-L-kynurenine <=> 3-Hydroxyanthranilate. 3-Hydroxy-L-kynurenine + H2O <=> 3-Hydroxyanthranilate + L-Alanine (R02668, EC 3.7.1.3). Catalysed by kynureninase: kynU (PYG29_08355).
Nicotinate D-ribonucleotide <=> Deamino-NAD+. ATP + Nicotinate D-ribonucleotide <=> Diphosphate + Deamino-NAD+ (R03005, EC 2.7.7.18). Catalysed by nicotinate-nucleotide adenylyltransferase: nadD (PYG29_02360).
Deamino-NAD+ <=> NAD+. ATP + Deamino-NAD+ + Ammonia <=> AMP + Diphosphate + NAD+ (R00189, EC 6.3.1.5). Catalysed by NAD+ synthase: nadE (PYG29_07640).
(Z)-But-2-ene-1,2,3-tricarboxylate <=> (2S,3R)-3-Hydroxybutane-1,2,3-tricarboxylate. (2S,3R)-3-Hydroxybutane-1,2,3-tricarboxylate <=> (Z)-But-2-ene-1,2,3-tricarboxylate + H2O (R04425, EC 4.2.1.99). Catalysed by aconitate hydratase 2 / 2-methylisocitrate dehydratase: acnB.
L-Leucine <=> 4-Methyl-2-oxopentanoate. L-Leucine + 2-Oxoglutarate <=> 4-Methyl-2-oxopentanoate + L-Glutamate (R01090, EC 2.6.1.42). Catalysed by branched-chain amino acid aminotransferase: PYG29_07245.
D-Mannose 6-phosphate <=> D-Mannose 1-phosphate (R01818, EC 5.4.2.8). Catalysed by phosphomannomutase / phosphoglucomutase: PYG29_07125.
N-Acetyl-L-citrulline <=> L-Citrulline. N-Acetyl-L-citrulline + H2O <=> Acetate + L-Citrulline (R09107, EC 3.5.1.16). Catalysed by acetylornithine deacetylase: argE.
Anthraniloyl-CoA <=> 2-Methylquinolin-4-ol. Anthraniloyl-CoA + 2 Malonyl-CoA <=> 2-Methylquinolin-4-ol + 3 CO2 + 3 CoA (R12049, EC 2.3.1.-). Catalysed by acyl carrier protein: acpP (PYG29_09945).
Indoleglycerol phosphate <=> Indole. Indoleglycerol phosphate <=> Indole + D-Glyceraldehyde 3-phosphate (R02340, EC 4.2.1.20). Catalysed by tryptophan synthase alpha chain: trpA; tryptophan synthase beta chain: trpB.
5,10-Methylenetetrahydrofolate <=> 5-Methyltetrahydrofolate. 5-Methyltetrahydrofolate + NAD+ <=> 5,10-Methylenetetrahydrofolate + NADH + H+ (R07168, EC 1.5.1.54). Catalysed by methylenetetrahydrofolate reductase (NADH): metF (PYG29_10170).
Thiamin monophosphate <=> Thiamine. Thiamin monophosphate + H2O <=> Thiamine + Orthophosphate (R02135, EC 3.1.3.100). Catalysed by ribosome biogenesis GTPase / thiamine phosphate phosphatase: rsgA (PYG29_02195).
Dethiobiotin <=> Biotin. Dethiobiotin + Sulfur donor + 2 S-Adenosyl-L-methionine + 2 e- + 2 H+ <=> Biotin + 2 L-Methionine + 2 5'-Deoxyadenosine (R01078, EC 2.8.1.6). Catalysed by biotin synthase: bioB (PYG29_06245).
L-Threonine <=> 2-Oxobutanoate. L-Threonine <=> 2-Oxobutanoate + Ammonia (R00996, EC 4.3.1.19). Catalysed by threonine dehydratase: ilvA (PYG29_05185).
7,8-Dihydroneopterin 3'-triphosphate <=> 6-Pyruvoyltetrahydropterin. 7,8-Dihydroneopterin 3'-triphosphate <=> 6-Pyruvoyltetrahydropterin + Triphosphate (R04286, EC 4.2.3.12). Catalysed by 6-pyruvoyltetrahydropterin/6-carboxytetrahydropterin synthase: queD.
Ammonia <=> L-Glutamine. ATP + L-Glutamate + Ammonia <=> ADP + Orthophosphate + L-Glutamine (R00253, EC 6.3.1.2). Catalysed by glutamine synthetase: glnA (PYG29_04935), PYG29_06665.
(2R)-3-Sulfolactate <=> 3-Sulfopyruvate. (2R)-3-Sulfolactate + NAD+ <=> 3-Sulfopyruvate + NADH + H+ (R07136, EC 1.1.1.37). Catalysed by malate dehydrogenase: PYG29_07425.
Sedoheptulose 7-phosphate <=> D-glycero-beta-D-manno-Heptose 7-phosphate (R05645, EC 5.3.1.28). Catalysed by D-sedoheptulose 7-phosphate isomerase: PYG29_09405.
D-glycero-beta-D-manno-Heptose 1,7-bisphosphate <=> D-glycero-beta-D-manno-Heptose 1-phosphate. D-glycero-beta-D-manno-Heptose 1,7-bisphosphate + H2O <=> D-glycero-beta-D-manno-Heptose 1-phosphate + Orthophosphate (R05647, EC 3.1.3.82). Catalysed by D-glycero-D-manno-heptose 1,7-bisphosphate phosphatase: gmhB.
Reduced FMN <=> FMN. Reduced FMN + NAD+ <=> FMN + NADH + H+ (R05705, EC 1.5.1.36). Catalysed by flavin reductase (NADH): hpaC (PYG29_00790).
1-Dephospho-KDO2-lipid A <=> 1-PEtN-KDO2-lipid A. Phosphatidylethanolamine + 1-Dephospho-KDO2-lipid A <=> Diacylglycerol + 1-PEtN-KDO2-lipid A (R12202, EC 2.7.8.43). Catalysed by lipid A ethanolaminephosphotransferase: PYG29_09550.
L-Serine <=> Pyruvate. L-Serine <=> Pyruvate + Ammonia (R00220, EC 4.3.1.19). Catalysed by threonine dehydratase: ilvA.
CDP-4-dehydro-6-deoxy-D-glucose <=> CDP-4-dehydro-3,6-dideoxy-D-glucose. CDP-4-dehydro-3,6-dideoxy-D-glucose + NAD+ + H2O <=> CDP-4-dehydro-6-deoxy-D-glucose + NADH + H+ (R03391, EC 1.17.1.1). Catalysed by CDP-4-dehydro-6-deoxyglucose reductase, E3: PYG29_05520.
CDP-4-dehydro-6-deoxy-D-glucose <=> CDP-4-dehydro-3,6-dideoxy-D-glucose. CDP-4-dehydro-3,6-dideoxy-D-glucose + NADP+ + H2O <=> CDP-4-dehydro-6-deoxy-D-glucose + NADPH + H+ (R03392, EC 1.17.1.1). Catalysed by CDP-4-dehydro-6-deoxyglucose reductase, E3: PYG29_05520.
1D-myo-Inositol 3-phosphate <=> myo-Inositol. 1D-myo-Inositol 3-phosphate + H2O <=> myo-Inositol + Orthophosphate (R01187, EC 3.1.3.25). Catalysed by myo-inositol-1(or 4)-monophosphatase: PYG29_06330.
Glycerone <=> Glycerone phosphate. ATP + Glycerone <=> ADP + Glycerone phosphate (R01011, EC 2.7.1.29). Catalysed by glycerone kinase: PYG29_03480.
(S)-Malate <=> Pyruvate + CO2. (S)-Malate + NADP+ <=> Pyruvate + CO2 + NADPH + H+ (R00216, EC 1.1.1.40). Catalysed by malate dehydrogenase (oxaloacetate-decarboxylating)(NADP+): PYG29_04485.
Dihydrolipoylprotein <=> Lipoylprotein. Dihydrolipoylprotein + NAD+ <=> Lipoylprotein + NADH + H+ (R03815, EC 1.8.1.4). Catalysed by dihydrolipoyl dehydrogenase: lpdA.
1-Acyl-sn-glycerol 3-phosphate <=> Phosphatidate. Phosphatidate + CoA <=> 1-Acyl-sn-glycerol 3-phosphate + Acyl-CoA (R02241, EC 2.3.1.51). Catalysed by 1-acyl-sn-glycerol-3-phosphate acyltransferase: PYG29_05865, PYG29_05915.
dTDP-4-oxo-6-deoxy-D-glucose <=> dTDP-4-amino-4,6-dideoxy-D-glucose. dTDP-4-amino-4,6-dideoxy-D-glucose + 2-Oxoglutarate <=> dTDP-4-oxo-6-deoxy-D-glucose + L-Glutamate (R02773, EC 2.6.1.33). Catalysed by dTDP-4-amino-4,6-dideoxy-D-glucose transaminase: PYG29_10110.
(S)-1-Pyrroline-5-carboxylate <=> L-Proline. L-Proline + NAD+ <=> (S)-1-Pyrroline-5-carboxylate + NADH + H+ (R01248, EC 1.5.1.2). Catalysed by pyrroline-5-carboxylate reductase: proC.
Prephenate <=> L-Arogenate. Oxaloacetate + L-Arogenate <=> L-Aspartate + Prephenate (R01731, EC 2.6.1.57). Catalysed by aromatic-amino-acid transaminase: PYG29_04850.
L-Ornithine <=> D-Ornithine (R00672, EC 5.1.1.10). Catalysed by amino-acid racemase: PYG29_07540.
L-Arogenate <=> L-Phenylalanine. L-Arogenate <=> L-Phenylalanine + H2O + CO2 (R00691, EC 4.2.1.51). Catalysed by chorismate mutase / prephenate dehydratase: pheA.
D-Glucose 1-phosphate <=> D-Glucose 6-phosphate (R08639, EC 5.4.2.2). Catalysed by phosphomannomutase / phosphoglucomutase: PYG29_07125.
Hexadecanoic acid <=> Palmitoyl-CoA. ATP + Hexadecanoic acid + CoA <=> AMP + Palmitoyl-CoA + Diphosphate (R01280, EC 6.2.1.3). Catalysed by long-chain-fatty-acid---CoA ligase: PYG29_08315.
Ubiquinone + NADH + H+ => Ubiquinol + NAD+. Ubiquinone + NADH + H+ + 4 H+ <=> Ubiquinol + NAD+ + 4 H+ (R11945, EC 7.1.1.2). Catalysed by NADH-quinone oxidoreductase subunit A: PYG29_10305; NADH-quinone oxidoreductase subunit B: PYG29_10300; NADH-quinone oxidoreductase subunit C: PYG29_10295; NADH-quinone oxidoreductase subunit D: PYG29_10290; NADH-quinone oxidoreductase subunit E: nuoE (PYG29_10285); NADH-quinone oxidoreductase subunit F: nuoF (PYG29_10280); NADH-quinone oxidoreductase subunit G: nuoG (PYG29_10275); NADH-quinone oxidoreductase subunit H: nuoH (PYG29_10270); NADH-quinone oxidoreductase subunit I: nuoI (PYG29_10265); NADH-quinone oxidoreductase subunit J: PYG29_10260; NADH-quinone oxidoreductase subunit K: nuoK (PYG29_10255); NADH-quinone oxidoreductase subunit L: nuoL (PYG29_10250); NADH-quinone oxidoreductase subunit M: PYG29_10245; NADH-quinone oxidoreductase subunit N: nuoN (PYG29_10240).
D-Ribose 5-phosphate <=> 5-Phospho-alpha-D-ribose 1-diphosphate. ATP + D-Ribose 5-phosphate <=> AMP + 5-Phospho-alpha-D-ribose 1-diphosphate (R01049, EC 2.7.6.1). Catalysed by ribose-phosphate pyrophosphokinase: PYG29_05955.
2-Oxoadipate <=> Glutaryl-CoA. 2-Oxoadipate + CoA + NAD+ <=> Glutaryl-CoA + CO2 + NADH + H+ (R01933, EC 1.2.1.-). Catalysed by dihydrolipoyl dehydrogenase: lpdA; 2-oxoglutarate dehydrogenase E2 component (dihydrolipoamide succinyltransferase): odhB.
Malonyl-[acyl-carrier protein] + Hexadecanoyl-[acp] <=> 3-Oxostearoyl-[acp]. Hexadecanoyl-[acp] + Malonyl-[acyl-carrier protein] <=> 3-Oxostearoyl-[acp] + Acyl-carrier protein + CO2 (R07762, EC 2.3.1.179, 2.3.1.41). Catalysed by 3-oxoacyl-[acyl-carrier-protein] synthase I: PYG29_09745; 3-oxoacyl-[acyl-carrier-protein] synthase II: PYG29_09730, fabF.
3-Oxostearoyl-[acp] <=> (3R)-3-Hydroxyoctadecanoyl-[acyl-carrier protein]. 3-Oxostearoyl-[acp] + NADPH + H+ <=> (3R)-3-Hydroxyoctadecanoyl-[acyl-carrier protein] + NADP+ (R07763, EC 1.1.1.100). Catalysed by 3-oxoacyl-[acyl-carrier protein] reductase: fabG.
(3R)-3-Hydroxyoctadecanoyl-[acyl-carrier protein] <=> (2E)-Octadecenoyl-[acp]. (3R)-3-Hydroxyoctadecanoyl-[acyl-carrier protein] <=> (2E)-Octadecenoyl-[acp] + H2O (R07764, EC 2.3.1.-, 4.2.1.-). Catalysed by 3-hydroxyacyl-[acyl-carrier-protein] dehydratase: fabZ.
(2E)-Octadecenoyl-[acp] <=> Octadecanoyl-[acyl-carrier protein]. (2E)-Octadecenoyl-[acp] + NADH + H+ <=> Octadecanoyl-[acyl-carrier protein] + NAD+ (R07765, EC 1.3.1.9). Catalysed by enoyl-[acyl-carrier protein] reductase I: fabI.
Retinol <=> Retinal. Retinol + NAD+ <=> Retinal + NADH + H+ (R02124, EC 1.1.1.1). Catalysed by S-(hydroxymethyl)glutathione dehydrogenase / alcohol dehydrogenase: PYG29_02525; alcohol dehydrogenase, propanol-preferring: PYG29_03565, adhP (PYG29_08550).
CoA <=> Acyl-carrier protein. CoA + Apo-[acyl-carrier protein] <=> Adenosine 3',5'-bisphosphate + Acyl-carrier protein (R01625, EC 2.7.8.7). Catalysed by holo-[acyl-carrier protein] synthase: acpS (PYG29_05240).
Butanoyl-CoA <=> Acetoacetyl-CoA. Butanoyl-CoA + Acetoacetate <=> Butanoic acid + Acetoacetyl-CoA (R01365, EC 2.8.3.9). Catalysed by acetate CoA/acetoacetate CoA-transferase alpha subunit: atoD (PYG29_03015), atoD (PYG29_03550); acetate CoA/acetoacetate CoA-transferase beta subunit: PYG29_03020, PYG29_03545.
Acetoacetyl-CoA <=> Acetoacetate. Acetoacetyl-CoA + Acetate <=> Acetoacetate + Acetyl-CoA (R01359, EC 2.8.3.8). Catalysed by acetate CoA/acetoacetate CoA-transferase alpha subunit: atoD; acetate CoA/acetoacetate CoA-transferase beta subunit: PYG29_03020, PYG29_03545.
3-Oxopropanoate <=> beta-Alanine. beta-Alanine + 2-Oxoglutarate <=> 3-Oxopropanoate + L-Glutamate (R00908, EC 2.6.1.19). Catalysed by 4-aminobutyrate aminotransferase / (S)-3-amino-2-methylpropionate transaminase / 5-aminovalerate transaminase: PYG29_10095.
Propanoyl-CoA <=> Propanoyl phosphate. Propanoyl-CoA + Orthophosphate <=> Propanoyl phosphate + CoA (R00921, EC 2.3.1.8). Catalysed by phosphate acetyltransferase: pta.
L-Glutamate <=> L-Glutamine. L-Glutamine + H2O <=> L-Glutamate + Ammonia (R00256, EC 6.3.5.5). Catalysed by carbamoyl-phosphate synthase large subunit: carB; carbamoyl-phosphate synthase small subunit: carA.
L-Glutamate <=> D-Glutamate (R00260, EC 5.1.1.3). Catalysed by glutamate racemase: murI (PYG29_05735).
2-Oxoglutarate <=> L-Glutamate. 2 L-Glutamate + NADP+ <=> L-Glutamine + 2-Oxoglutarate + NADPH + H+ (R00114, EC 1.4.1.13). Catalysed by glutamate synthase (NADPH) large chain: gltB; glutamate synthase (NADPH) small chain: PYG29_09865.
Pyridoxine <=> Pyridoxine phosphate. ATP + Pyridoxine <=> ADP + Pyridoxine phosphate (R01909, EC 2.7.1.35). Catalysed by pyridoxine kinase: pdxY (PYG29_01765).
Glycine <=> L-Threonine. L-Threonine <=> Glycine + Acetaldehyde (R00751, EC 4.1.2.48). Catalysed by threonine aldolase: PYG29_01180.
Ammonia <=> Carbamoyl phosphate. ATP + Ammonia + HCO3- <=> ADP + Carbamoyl phosphate + H2O (R00150, EC 2.7.2.2). Catalysed by carbamate kinase: arcC (PYG29_08415).
Pyruvate <=> (S)-Lactate. (S)-Lactate + 2 Ferricytochrome c <=> Pyruvate + 2 Ferrocytochrome c + 2 H+ (R00196, EC 1.1.2.3). Catalysed by L-lactate dehydrogenase (cytochrome): PYG29_02825.
alpha-D-Ribose 1,2-cyclic phosphate 5-phosphate <=> D-Ribose 1,5-bisphosphate. alpha-D-Ribose 1,2-cyclic phosphate 5-phosphate + H2O <=> D-Ribose 1,5-bisphosphate (R10205, EC 3.1.4.55). Catalysed by phosphoribosyl 1,2-cyclic phosphate phosphodiesterase: PYG29_09710.
Pyruvate <=> Acetyl-CoA. Pyruvate + CoA + NAD+ <=> Acetyl-CoA + CO2 + NADH + H+ (R00209, EC 1.2.1.104). Catalysed by pyruvate dehydrogenase E1 component: aceE (PYG29_04960); dihydrolipoyl dehydrogenase: lpdA; pyruvate dehydrogenase E2 component (dihydrolipoyllysine-residue acetyltransferase): aceF (PYG29_04965).
Pyruvate <=> (S)-Lactate. (S)-Lactate + NAD+ <=> Pyruvate + NADH + H+ (R00703, EC 1.1.1.27). Catalysed by L-lactate dehydrogenase: PYG29_02040.
Pyruvate <=> (R)-Lactate. (R)-Lactate + NAD+ <=> Pyruvate + NADH + H+ (R00704, EC 1.1.1.28). Catalysed by D-lactate dehydrogenase (quinone): dld (PYG29_02070).
D-Alanine <=> D-Alanyl-D-alanine. ATP + 2 D-Alanine <=> ADP + Orthophosphate + D-Alanyl-D-alanine (R01150, EC 6.3.2.4). Catalysed by D-alanine-D-alanine ligase: PYG29_04045.
L-Cysteine <=> D-Cysteine (R00903, EC 5.1.1.10). Catalysed by amino-acid racemase: PYG29_07540.
Pyruvate <=> Acetate. Pyruvate + Ubiquinone + H2O <=> Acetate + Ubiquinol + CO2 (R03145, EC 1.2.5.1). Catalysed by pyruvate dehydrogenase (quinone): PYG29_04515.
3-Sulfino-L-alanine <=> Sulfur dioxide. 3-Sulfino-L-alanine <=> L-Alanine + Sulfur dioxide (R00863, EC 4.1.1.12). Catalysed by aspartate 4-decarboxylase: PYG29_06890.
L-Cysteine + [Enzyme]-cysteine <=> [Enzyme]-S-sulfanylcysteine. [Enzyme]-cysteine + L-Cysteine <=> [Enzyme]-S-sulfanylcysteine + L-Alanine (R07460, EC 2.8.1.7). Catalysed by cysteine desulfurase: PYG29_03650.
Pyruvate <=> (R)-Lactate. (R)-Lactate + Quinone <=> Pyruvate + Hydroquinone (R11591, EC 1.1.5.12). Catalysed by D-lactate dehydrogenase (quinone): dld.
Glyoxylate <=> Glycolate. Glycolate + NAD+ <=> Glyoxylate + NADH + H+ (R00717, EC 1.1.1.29). Catalysed by glycerate dehydrogenase: PYG29_01140.
2-Oxoglutarate <=> Succinyl-CoA. 2-Oxoglutarate + CoA + NAD+ <=> Succinyl-CoA + CO2 + NADH + H+ (R08549, EC 1.2.1.105). Catalysed by 2-oxoglutarate dehydrogenase E1 component: PYG29_07385; dihydrolipoyl dehydrogenase: lpdA; 2-oxoglutarate dehydrogenase E2 component (dihydrolipoamide succinyltransferase): odhB.
L-Glutamine <=> D-Glutamine (R00579, EC 5.1.1.10). Catalysed by amino-acid racemase: PYG29_07540.
(S)-Methylmalonate semialdehyde <=> L-3-Aminoisobutanoate. L-3-Aminoisobutanoate + 2-Oxoglutarate <=> (S)-Methylmalonate semialdehyde + L-Glutamate (R04188, EC 2.6.1.22). Catalysed by 4-aminobutyrate aminotransferase / (S)-3-amino-2-methylpropionate transaminase / 5-aminovalerate transaminase: PYG29_10095.
D-Phenylalanine <=> Phenylpyruvate. D-Phenylalanine + H2O + Quinone <=> Phenylpyruvate + Ammonia + Hydroquinone (R01374, EC 1.4.5.1). Catalysed by D-amino-acid dehydrogenase: PYG29_03310.
4-Hydroxyphenylacetate <=> 3,4-Dihydroxyphenylacetate. 4-Hydroxyphenylacetate + Oxygen + NADH + H+ <=> 3,4-Dihydroxyphenylacetate + NAD+ + H2O (R02698, EC 1.14.14.9). Catalysed by flavin reductase (NADH): hpaC.
GTP <=> Guanosine 3'-diphosphate 5'-triphosphate. ATP + GTP <=> AMP + Guanosine 3'-diphosphate 5'-triphosphate (R00429, EC 2.7.6.5). Catalysed by GTP pyrophosphokinase: PYG29_08185; GTP diphosphokinase / guanosine-3',5'-bis(diphosphate) 3'-diphosphatase: PYG29_04820.
Guanosine 3'-diphosphate 5'-triphosphate <=> Guanosine 3',5'-bis(diphosphate). Guanosine 3'-diphosphate 5'-triphosphate + H2O <=> Guanosine 3',5'-bis(diphosphate) + Orthophosphate (R03409, EC 3.6.1.11, 3.6.1.40). Catalysed by exopolyphosphatase / guanosine-5'-triphosphate,3'-diphosphate pyrophosphatase: ppx (PYG29_04930).
Guanosine 3',5'-bis(diphosphate) <=> GDP. Guanosine 3',5'-bis(diphosphate) + H2O <=> GDP + Diphosphate (R00336, EC 3.1.7.2). Catalysed by GTP diphosphokinase / guanosine-3',5'-bis(diphosphate) 3'-diphosphatase: PYG29_04820.
GTP <=> 3',5'-Cyclic GMP. GTP <=> 3',5'-Cyclic GMP + Diphosphate (R00434, EC 4.6.1.1). Catalysed by adenylate cyclase: PYG29_07200.
Guanine <=> GMP. GMP + Diphosphate <=> Guanine + 5-Phospho-alpha-D-ribose 1-diphosphate (R01229, EC 2.4.2.8). Catalysed by hypoxanthine phosphoribosyltransferase: PYG29_02560.
Xanthine <=> Xanthosine 5'-phosphate. Xanthosine 5'-phosphate + Diphosphate <=> Xanthine + 5-Phospho-alpha-D-ribose 1-diphosphate (R02142, EC 2.4.2.8). Catalysed by hypoxanthine phosphoribosyltransferase: PYG29_02560.
Xanthosine 5'-phosphate <=> Xanthosine. Xanthosine 5'-phosphate + H2O <=> Xanthosine + Orthophosphate (R02719, EC 3.1.3.5). Catalysed by 5'-nucleotidase: PYG29_01365; 5'/3'-nucleotidase: surE.
dGTP <=> dGMP. dGTP + H2O <=> dGMP + Diphosphate (R01855, EC 3.6.1.-). Catalysed by XTP/dITP diphosphohydrolase: rdgB (PYG29_05315).
dGTP <=> Deoxyguanosine. dGTP + H2O <=> Deoxyguanosine + Triphosphate (R01856, EC 3.1.5.1). Catalysed by dGTPase: PYG29_04555.
Deoxyguanosine <=> dGMP. dGMP + H2O <=> Deoxyguanosine + Orthophosphate (R01968, EC 3.1.3.5). Catalysed by 5'-nucleotidase: PYG29_01365; 5'/3'-nucleotidase: surE.
GTP <=> dGTP. GTP + Formate <=> dGTP + CO2 + H2O (R11633, EC 1.1.98.6). Catalysed by ribonucleoside-triphosphate reductase (formate): nrdD (PYG29_02570).
Dihydrofolate <=> Folate. Dihydrofolate + NAD+ <=> Folate + NADH + H+ (R02235, EC 1.5.1.3). Catalysed by dihydrofolate reductase: PYG29_07025.
Folate <=> Tetrahydrofolate. Tetrahydrofolate + 2 NAD+ <=> Folate + 2 NADH + 2 H+ (R00937, EC 1.5.1.3). Catalysed by dihydrofolate reductase: PYG29_07025.
Folinic acid <=> 5,10-Methenyltetrahydrofolate. ATP + Folinic acid + H+ <=> ADP + Orthophosphate + 5,10-Methenyltetrahydrofolate (R02301, EC 6.3.3.2). Catalysed by 5-formyltetrahydrofolate cyclo-ligase: PYG29_01000.
Tetrahydrofolate <=> 10-Formyltetrahydrofolate. L-Methionyl-tRNA + 10-Formyltetrahydrofolate <=> Tetrahydrofolate + N-Formylmethionyl-tRNA (R03940, EC 2.1.2.9). Catalysed by methionyl-tRNA formyltransferase: fmt (PYG29_10145).
Tetrahydrofolate <=> 5,10-Methenyltetrahydrofolate. 5'-Phosphoribosylglycinamide + 5,10-Methenyltetrahydrofolate + H2O <=> 5'-Phosphoribosyl-N-formylglycinamide + Tetrahydrofolate (R04326, EC 2.1.2.2). Catalysed by phosphoribosylglycinamide formyltransferase 1: purN.
Folate <=> Tetrahydrofolate. Tetrahydrofolate + 2 NADP+ <=> Folate + 2 NADPH + 2 H+ (R00940, EC 1.5.1.3). Catalysed by dihydrofolate reductase: PYG29_07025.
Dihydrofolate <=> Folate. Dihydrofolate + NADP+ <=> Folate + NADPH + H+ (R02236, EC 1.5.1.3). Catalysed by dihydrofolate reductase: PYG29_07025.
P1,P4-Bis(5'-adenosyl)tetraphosphate <=> ADP. P1,P4-Bis(5'-adenosyl)tetraphosphate + H2O <=> 2 ADP (R00125, EC 3.6.1.41). Catalysed by bis(5'-nucleosyl)-tetraphosphatase (symmetrical): PYG29_05300.
Adenosine <=> Adenine. Adenosine + Orthophosphate <=> Adenine + alpha-D-Ribose 1-phosphate (R01561, EC 2.4.2.1). Catalysed by purine-nucleoside/S-methyl-5'-thioadenosine phosphorylase / adenosine deaminase: pgeF.
AMP <=> Adenine. AMP + Diphosphate <=> Adenine + 5-Phospho-alpha-D-ribose 1-diphosphate (R00190, EC 2.4.2.7). Catalysed by adenine phosphoribosyltransferase: PYG29_08190.
ATP <=> 3',5'-Cyclic AMP. ATP <=> 3',5'-Cyclic AMP + Diphosphate (R00089, EC 4.6.1.1). Catalysed by adenylate cyclase: PYG29_07200.
dADP <=> dAMP. ATP + dAMP <=> ADP + dADP (R01547, EC 2.7.4.3). Catalysed by adenylate kinase: adk.
dAMP <=> Deoxyadenosine. dAMP + H2O <=> Deoxyadenosine + Orthophosphate (R02088, EC 3.1.3.5). Catalysed by 5'-nucleotidase: PYG29_01365; 5'/3'-nucleotidase: surE.
ATP <=> dATP. ATP + Formate <=> dATP + CO2 + H2O (R11634, EC 1.1.98.6). Catalysed by ribonucleoside-triphosphate reductase (formate): nrdD.
1-(5'-Phosphoribosyl)-5-amino-4-imidazolecarboxamide <=> 5-Amino-4-imidazolecarboxyamide. 1-(5'-Phosphoribosyl)-5-amino-4-imidazolecarboxamide + Diphosphate <=> 5-Amino-4-imidazolecarboxyamide + 5-Phospho-alpha-D-ribose 1-diphosphate (R04378, EC 2.4.2.7). Catalysed by adenine phosphoribosyltransferase: PYG29_08190.
IMP <=> Hypoxanthine. IMP + Diphosphate <=> Hypoxanthine + 5-Phospho-alpha-D-ribose 1-diphosphate (R01132, EC 2.4.2.8). Catalysed by hypoxanthine phosphoribosyltransferase: PYG29_02560.
Dimethylallyl diphosphate <=> tRNA containing 6-isopentenyladenosine. Dimethylallyl diphosphate + tRNA adenine <=> Diphosphate + tRNA containing 6-isopentenyladenosine (R01122, EC 2.5.1.75). Catalysed by tRNA dimethylallyltransferase: miaA (PYG29_09320).
D-Fructose 1-phosphate <=> Glycerone phosphate. D-Fructose 1-phosphate <=> Glycerone phosphate + D-Glyceraldehyde (R02568, EC 4.1.2.13). Catalysed by fructose-bisphosphate aldolase, class II: fba.
D-Mannose <=> D-Mannose 6-phosphate. Protein N(pi)-phospho-L-histidine + D-Mannose <=> Protein histidine + D-Mannose 6-phosphate (R02630, EC 2.7.1.191). Catalysed by mannose PTS system EIIA component: PYG29_10360.
alpha-D-Glucose <=> beta-D-Glucose (R01602, EC 5.1.3.3). Catalysed by aldose 1-epimerase: PYG29_05000.
CMP <=> Cytidine. CMP + H2O <=> Cytidine + Orthophosphate (R00511, EC 3.1.3.5). Catalysed by 5'-nucleotidase: PYG29_01365; 5'/3'-nucleotidase: surE.
CDP <=> CMP. ATP + CMP <=> ADP + CDP (R00512, EC 2.7.4.25). Catalysed by CMP/dCMP kinase: cmk (PYG29_07105).
dCTP <=> dUTP. dCTP + H2O <=> dUTP + Ammonia (R02325, EC 3.5.4.13). Catalysed by dCTP deaminase: dcd (PYG29_09520).
dUDP <=> dUMP. ATP + dUMP <=> ADP + dUDP (R02098, EC 2.7.4.9). Catalysed by dTMP kinase: tmk.
dUTP <=> UTP. UTP + Formate <=> dUTP + CO2 + H2O (R11635, EC 1.1.98.6). Catalysed by ribonucleoside-triphosphate reductase (formate): nrdD.
CTP <=> dCTP. CTP + Formate <=> dCTP + CO2 + H2O (R11636, EC 1.1.98.6). Catalysed by ribonucleoside-triphosphate reductase (formate): nrdD.
L-Serine <=> D-Serine (R00589, EC 5.1.1.10). Catalysed by amino-acid racemase: PYG29_07540.
L-Serine <=> 5,10-Methylenetetrahydromethanopterin. L-Serine + 5,6,7,8-Tetrahydromethanopterin <=> 5,10-Methylenetetrahydromethanopterin + Glycine + H2O (R09099, EC 2.1.2.1). Catalysed by glycine hydroxymethyltransferase: PYG29_09330.
